One subsystem of EMBL GEMs Xanthomonas massiliensis SN8, a genome-scale metabolic model of Xanthomonas massiliensis SN8: 21 reactions and 14 genes.
The model file names no subsystems; reactions are grouped by the subsystem or pathway that their identifiers have in BiGG, VMH, KEGG or MetaCyc, so a group may be only a fragment of its pathway.

reaction | equation | compartment | EC | gene rule | PMID
KDO(2)-lipid IV A transport via ABC system (periplasm to extracellular) | ATP [cytosol] + H2O [cytosol] + KDO(2)-lipid IV(A) [periplasm] → ADP [cytosol] + H+ [cytosol] + Phosphate [cytosol] + KDO(2)-lipid IV(A) [extracellular space] | several | - | - | -
3-deoxy -D-manno-octulosonic -acid 8-phosphate synthase | D-Arabinose 5-phosphate + H2O + Phosphoenolpyruvate → 3-Deoxy-D-manno-octulosonate 8-phosphate + Phosphate | cytosol | 2.5.1.55 | WP_066095610.1 | -
3-deoxy-manno-octulosonate-8-phosphatase | H2O + 3-Deoxy-D-manno-octulosonate 8-phosphate → 3-Deoxy-D-manno-2-octulosonate + Phosphate | cytosol | 3.1.3.45 | - | -
3-deoxy-manno-octulosonate cytidylyltransferase | CTP + 3-Deoxy-D-manno-2-octulosonate → CMP-3-deoxy-D-manno-octulosonate + Diphosphate | cytosol | 2.7.7.38 | WP_066095272.1 | -
3-deoxy-D-manno-octulosonic acid transferase | CMP-3-deoxy-D-manno-octulosonate + 2,3,2'3'-Tetrakis(beta-hydroxymyristoyl)-D-glucosaminyl-1,6-beta-D-glucosamine 1,4'-bisphosphate → CMP + H+ + KDO-lipid IV(A) | cytosol | 2.4.99.12 | WP_066094033.1 | -
3-deoxy-D-manno-octulosonic acid transferase | CMP-3-deoxy-D-manno-octulosonate + KDO-lipid IV(A) → CMP + H+ + KDO(2)-lipid IV(A) | cytosol | 2.4.99.13 | WP_066094033.1 | -
Endotoxin Synthesis (lauroyl transferase) | Dodecanoyl-ACP (n-C12:0ACP) + KDO(2)-lipid IV(A) → Acyl carrier protein + KDO(2)-lipid IV(A) with laurate | cytosol | 2.3.1.241 | WP_078059594.1 | -
UDP-N-acetylglucosamine acyltransferase | (R)-3-Hydroxytetradecanoyl-[acyl-carrier protein] + UDP-N-acetyl-D-glucosamine ⇌ Acyl carrier protein + UDP-3-O-(3-hydroxytetradecanoyl)-N-acetylglucosamine | cytosol | 2.3.1.129 | WP_066094745.1 or (WP_066094745.1 and WP_066097875.1) | -
UDP-3-O-acetylglucosamine deacetylase | H2O + UDP-3-O-(3-hydroxytetradecanoyl)-N-acetylglucosamine → Acetate + UDP-3-O-(3-hydroxytetradecanoyl)-D-glucosamine | cytosol | 3.5.1.108 | WP_066097966.1 | -
UDP-3-O-(3-hydroxymyristoyl)glucosamine acyltransferase | (R)-3-Hydroxytetradecanoyl-[acyl-carrier protein] + UDP-3-O-(3-hydroxytetradecanoyl)-D-glucosamine → Acyl carrier protein + H+ + UDP-2,3-bis(3-hydroxytetradecanoyl)glucosamine | cytosol | 2.3.1.191 | WP_066094751.1 | -
Lipid A disaccaride synthase | 2,3-Bis(3-hydroxytetradecanoyl)-beta-D-glucosaminyl 1-phosphate + UDP-2,3-bis(3-hydroxytetradecanoyl)glucosamine → H+ + Lipid A Disaccharide + UDP | cytosol | 2.4.1.182 | WP_066097047.1 | -
Tetraacyldisaccharide 4'kinase | ATP + Lipid A Disaccharide → ADP + H+ + 2,3,2'3'-Tetrakis(beta-hydroxymyristoyl)-D-glucosaminyl-1,6-beta-D-glucosamine 1,4'-bisphosphate | cytosol | 2.7.1.130 | WP_066095269.1 | -
UDP-sugar hydrolase | H2O + UDP-2,3-bis(3-hydroxytetradecanoyl)glucosamine → 2 H+ + 2,3-Bis(3-hydroxytetradecanoyl)-beta-D-glucosaminyl 1-phosphate + UMP | cytosol | 3.6.1.54 | WP_066097549.1 | -
Endotoxin Synthesis (myristoyl transferase) | KDO(2)-lipid IV(A) with laurate + Myristoyl-ACP (n-C14:0ACP) → Acyl carrier protein + KDO(2)-lipid (A) | cytosol | 2.3.1.243 | - | -
Lipid A transport via ABC system (periplasm) | ATP [cytosol] + H2O [cytosol] + KDO(2)-lipid (A) [cytosol] → ADP [cytosol] + H+ [cytosol] + Phosphate [cytosol] + KDO(2)-lipid (A) [periplasm] | several | - | WP_066096410.1 or WP_066097125.1 | -
Phosphoethanolamine transferase (c-C16:1) | KDO(2)-lipid (A) + Phosphatidylethanolamine (dihexadec-9enoyl, n-C16:1) → 1,2-Diacyl-sn-glycerol (dihexadec-9-enoyl, n-C16:1) + Phosphoethanolamine KDO(2)-lipid (A) | periplasm | - | WP_066098823.1 | -
Phosphoethanolamine lipid A transport via vector (periplasm to extracellular) | Phosphoethanolamine KDO(2)-lipid (A) [periplasm] → Phosphoethanolamine KDO(2)-lipid (A) [extracellular space] | several | - | - | -
Endotoxin Synthesis (palmitoleoyl ACP) | Cis-hexadec-9-enoyl-[acyl-carrier protein] (n-C16:1) + KDO(2)-lipid IV(A) → Acyl carrier protein + KDO(2)-lipid IV(A) with palmitoleoyl | cytosol | - | WP_078059594.1 | -
Endotoxin Synthesis (myristoyl transferase) | KDO(2)-lipid IV(A) with palmitoleoyl + Myristoyl-ACP (n-C14:0ACP) → Acyl carrier protein + Cold adapted KDO(2)-lipid (A) | cytosol | - | - | -
Lipid (cold) A transport via ABC system (periplasm) | ATP [cytosol] + H2O [cytosol] + Cold adapted KDO(2)-lipid (A) [cytosol] → ADP [cytosol] + H+ [cytosol] + Phosphate [cytosol] + Cold adapted KDO(2)-lipid (A) [periplasm] | several | - | WP_066097125.1 | -
Cold lipid A transport via vector (periplasm to extracellular) | Cold adapted KDO(2)-lipid (A) [periplasm] → Cold adapted KDO(2)-lipid (A) [extracellular space] | several | - | - | -

Genes: WP_078059594.1, WP_066095272.1, WP_066095610.1, WP_066096410.1, WP_066097125.1, WP_066097047.1, WP_066094033.1, WP_066098823.1, WP_066095269.1, WP_066094751.1, WP_066094745.1, WP_066097875.1, WP_066097966.1, WP_066097549.1

Subsystem: Lipopolysaccharide Biosynthesis / Recycling